Cardiolipin Biosynthesis CL(12:0/14:1(11Z)/22:1(11Z)/24:0) (SMP0005770, PW006568)

Organism: Saccharomyces cerevisiae
Category: Metabolite Pathway / Metabolic

Summary:
The biosynthesis of cardiolipin (CL) begins in the endoplasmic reticulum. Glycerone phosphate interacts with an NADPH resulting in the release of NADP and glycerol 3-phosphate. Glycerol 3-phosphate reacts with glycerol-3-phosphate O-acyltransferase resulting in the release of 1-acyl-sn-glycerol 3-phosphate (lysophosphatidic acid or LysoPA). The resulting compound reacts with an acyl-CoA via lysophosphatidate acyltransferase, resulting in the release of a phosphatidic acid (PA or 1,2-diacyl-sn-glycerol 3-phosphate). Phosphatidic acid is transported to the mitochondrial outer membrane. Once in, it gets transported into the mitochondrial inner membrane. The phosphatidic acid reacts with cytidine triphosphate through a phosphatidate cytidyltransferase resulting in the release of a CDP-diacylglycerol (CDP-DG). The resulting compound reacts with a glycerol 3-phosphate through a CDP-diacylglycerol-glycerol-3-phosphate 3-phosphatidyltransferase resulting in the release of cytidine monophosphate and phosphatidylglycerophosphate (PGP). PGP reacts with phosphatidylglycerophosphatase GEP4 resulting in the release of phosphatidylglycerol (PG). PG reacts with a CDP-DG through a cardiolipin synthase resulting in the release of CL and cytidine monophosphate. Cardiolipin remodelling begins with the removal of an acyl chain to form 1-monolysocardiolipin (1-MLCL) via the lipase Cld1p. This is followed by the enzyme Taz1p transferring an acyl chain from a phospholipid (e.g. phosphatidylcholine) to reform cardiolipin.

Proteins:
Glycerol-3-phosphate O-acyltransferase 2 (GPT2, P36148); Glycerol-3-phosphate O-acyltransferase 1 (SCT1, P32784); acyl-CoA:lyso-phospholipid acyltransferase (ALE1, Q08548); Probable 1-acyl-sn-glycerol-3-phosphate acyltransferase (SLC1, P33333); Lipase 4 (TGL4, P36165); Lysophosphatidic acid:oleoyl-CoA acyltransferase 1 (LOA1, Q06508); Lipase 5 (TGL5, Q12043); CDP-diacylglycerol--glycerol-3-phosphate 3-phosphatidyltransferase (PGS1, P25578); Phosphatidate cytidylyltransferase, mitochondrial (TAM41, P53230); Phosphatidylglycerophosphatase GEP4, mitochondrial (GEP4, P38812); Protein UPS1, mitochondrial (UPS1, Q05776); Mitochondrial distribution and morphology protein 34 (MDM34, P53083); Phosphatidate cytidylyltransferase (CDS1, P38221); Mitochondrial distribution and morphology protein 35 (MDM35, O60200); Maintenance of mitochondrial morphology protein 1 (MMM1, P41800); Mitochondrial distribution and morphology protein 10 (MDM10, P18409); Mitochondrial distribution and morphology protein 12 (MDM12, Q92328); Cardiolipin synthase (CMP-forming) (CRD1, Q07560); lipase Cldp1 (CENPK1137D_3078, N1P9W4); transacylase Taz1p (CENPK1137D_1833, N1NWI7)

Metabolites:
(2E)-Hexadecenoyl-CoA; 1-MLCL(0:0/16:0/16:0/16:0); 1-palmitoylglycerol 3-phosphate; 2-MLCL(16:0/16:0/16:0/0:0); CDP-DG(12:0/14:1(11Z)); CDP-DG(16:0/16:0); CL(12:0/14:1(11Z)/22:1(11Z)/24:0); Coenzyme A; Cytidine monophosphate; Cytidine triphosphate; Glycerol 3-phosphate; Glycerone phosphate; Hydrogen Ion; NADP; NADPH; PA(12:0/14:1(11Z)); PG(16:0/16:0); PGP(16:0/16:0); Palmityl-CoA; Phosphate; Pyrophosphate; Water

Reactions and transport:
1. Hydrogen Ion + Glycerone phosphate + NADPH => NADP + Glycerol 3-phosphate
2. (2E)-Hexadecenoyl-CoA + Glycerol 3-phosphate => Coenzyme A + 1-palmitoylglycerol 3-phosphate; catalyst: Glycerol-3-phosphate O-acyltransferase (GPT2, SCT1)
3. Palmityl-CoA + 1-palmitoylglycerol 3-phosphate => Coenzyme A + PA(12:0/14:1(11Z)); catalyst: oleoyl-CoA: lysophosphatidate acyltransferase (LOA1, ALE1, TGL4, SLC1, TGL5)
4. Transport: PA(12:0/14:1(11Z)) [Endoplasmic Reticulum] => PA(12:0/14:1(11Z)) [Mitochondrial Outer Membrane]; transporter: ERMES COMPLEX (MMM1, MDM12, MDM10, MDM34)
5. Transport: PA(12:0/14:1(11Z)) [Mitochondrial Outer Membrane] => PA(12:0/14:1(11Z)) [Inner Membrane]; transporter: Ups1/Mdm35p heterodimer (UPS1, MDM35)
6. PA(12:0/14:1(11Z)) + Cytidine triphosphate + Hydrogen Ion => CDP-DG(12:0/14:1(11Z)) + Pyrophosphate; catalyst: Phosphatidate cytidylyltransferase (CDS1, TAM41); EC 2.7.7.41
7. CDP-DG(12:0/14:1(11Z)) + Glycerol 3-phosphate => Cytidine monophosphate + PGP(16:0/16:0) + Hydrogen Ion; catalyst: CDP-diacylglycerol--glycerol-3-phosphate 3-phosphatidyltransferase (PGS1); EC 2.7.8.5
8. Water + PGP(16:0/16:0) => PG(16:0/16:0) + Phosphate; catalyst: Phosphatidylglycerophosphatase GEP4, mitochondrial (GEP4); EC 3.1.3.27
9. PG(16:0/16:0) + CDP-DG(16:0/16:0) => Cytidine monophosphate + CL(12:0/14:1(11Z)/22:1(11Z)/24:0) + Hydrogen Ion; catalyst: Cardiolipin synthase (CMP-forming) (CRD1); EC 2.7.8.41
10. CL(12:0/14:1(11Z)/22:1(11Z)/24:0) => CL(12:0/14:1(11Z)/22:1(11Z)/24:0) (the change is not specified)
11. CL(12:0/14:1(11Z)/22:1(11Z)/24:0) => 1-MLCL(0:0/16:0/16:0/16:0); catalyst: lipase Cldp1 (CENPK1137D_3078)
12. 1-MLCL(0:0/16:0/16:0/16:0) => 2-MLCL(16:0/16:0/16:0/0:0)
13. 2-MLCL(16:0/16:0/16:0/0:0) => 2-MLCL(16:0/16:0/16:0/0:0) (the change is not specified)
14. 2-MLCL(16:0/16:0/16:0/0:0) => CL(12:0/14:1(11Z)/22:1(11Z)/24:0); catalyst: transacylase Taz1p (CENPK1137D_1833)

References:
PMID 8196651, PMID 7961476, PMID 15210723, PMID 7476212, PMID 8789261, PMID 9169874, PMID 11544256, PMID 8196765, PMID 24374639, PMID 7608137, PMID 1332308, PMID 8972579, PMID 8203164